Cardiolipin Biosynthesis CL(i-13:0/i-15:0/19:0/i-20:0) (SMP0510578)

Organism: Mus musculus
Category: Metabolite Pathway / Metabolic

Description
Cardiolipin (CL) is an important component of the inner mitochondrial membrane where it constitutes about 20% of the total lipid composition. It is essential for the optimal function of numerous enzymes that are involved in mitochondrial energy metabolism (Wikipedia). Cardiolipin biosynthesis occurs mainly in the mitochondria, but there also exists an alternative synthesis route for CDP-diacylglycerol that takes place in the endoplasmic reticulum. This second route may supplement this pathway. All membrane-localized enzymes are coloured dark green in the image. First, dihydroxyacetone phosphate (or glycerone phosphate) from glycolysis is used by the cytosolic enzyme glycerol-3-phosphate dehydrogenase [NAD(+)] to synthesize sn-glycerol 3-phosphate. Second, the mitochondrial outer membrane enzyme glycerol-3-phosphate acyltransferase esterifies an acyl-group to the sn-1 position of sn-glycerol 3-phosphate to form 1-acyl-sn-glycerol 3-phosphate (lysophosphatidic acid or LPA). Third, the enzyme 1-acyl-sn-glycerol-3-phosphate acyltransferase converts LPA into phosphatidic acid (PA or 1,2-diacyl-sn-glycerol 3-phosphate) by esterifying an acyl-group to the sn-2 position of the glycerol backbone. PA is then transferred to the inner mitochondrial membrane to continue cardiolipin synthesis. Fourth, magnesium-dependent phosphatidate cytidylyltransferase catalyzes the conversion of PA into CDP-diacylglycerol. Fifth, CDP-diacylglycerol--glycerol-3-phosphate 3-phosphatidyltransferase synthesizes phosphatidylglycerophosphate (PGP). Sixth, phosphatidylglycerophosphatase and protein-tyrosine phosphatase dephosphorylates PGP to form phosphatidylglycerol (PG). Last, cardiolipin synthase catalyzes the synthesis of cardiolipin by transferring a phosphatidyl group from a second CDP-diacylglycerol to PG. It requires a divalent metal cation cofactor.

Proteins
Glycerol-3-phosphate dehydrogenase [NAD(+)], cytoplasmic (Gpd1, P13707); Glycerol-3-phosphate dehydrogenase [NAD(+)], cytoplasmic (Gpd1, Q5DTS5); 1-Acyl-sn-glycerol-3-phosphate acyltransferase epsilon (Agpat5, Q9D1E8); 1-acyl-sn-glycerol-3-phosphate acyltransferase epsilon (Agpat5, Q8CGN6); Phosphatidate cytidylyltransferase 2 (Cds2, Q99L43); Phosphatidate cytidylyltransferase 2 (Cds2, Q6NSU1); CDP-diacylglycerol--glycerol-3-phosphate 3-phosphatidyltransferase, mitochondrial (Pgs1, Q8BHF7); CDP-diacylglycerol--glycerol-3-phosphate 3-phosphatidyltransferase, mitochondrial (Pgs1, Q8R4R7); Phosphatidylglycerophosphatase and protein-tyrosine phosphatase 1 (Ptpmt1, Q66GT5); Phosphatidylglycerophosphatase and protein-tyrosine phosphatase 1 (Ptpmt1, Q9D622); Glycerol-3-phosphate acyltransferase; Cardiolipin synthase

Genes in the diagram
Gpam, Crls1

Metabolites
CDP-DG(i-13:0/i-15:0); Coenzyme A; Cytidine monophosphate; Cytidine triphosphate; Dihydroxyacetone phosphate; Glycerol 3-phosphate; Hydrogen Ion; Isopentadecanoyl-CoA; Isotridecanoyl-CoA; LysoPA(i-13:0/0:0); NAD; NADH; PA(i-13:0/i-15:0); PG(16:0/16:0); PGP(i-13:0/i-15:0); Phosphate; Pyrophosphate; Water

Reactions among these elements
1. Dihydroxyacetone phosphate + NADH => Glycerol 3-phosphate + NAD; catalysed by Glycerol-3-phosphate dehydrogenase [NAD(+)], cytoplasmic (Gpd1)
2. Isotridecanoyl-CoA + Glycerol 3-phosphate => Coenzyme A + LysoPA(i-13:0/0:0); catalysed by Glycerol-3-phosphate acyltransferase
3. LysoPA(i-13:0/0:0) + Isopentadecanoyl-CoA => PA(i-13:0/i-15:0) + Coenzyme A; catalysed by 1-Acyl-sn-glycerol-3-phosphate acyltransferase epsilon
4. Cytidine triphosphate + PA(i-13:0/i-15:0) => Pyrophosphate + CDP-DG(i-13:0/i-15:0); catalysed by Phosphatidate cytidylyltransferase 2
5. CDP-DG(i-13:0/i-15:0) + Glycerol 3-phosphate => PGP(i-13:0/i-15:0) + Cytidine monophosphate; catalysed by CDP-diacylglycerol--glycerol-3-phosphate 3-phosphatidyltransferase, mitochondrial

References
PMID 3027100, PMID 3755721, PMID 3015943, PMID 1721057, PMID 16682971, PMID 16141072